Path2Models BMID000000141596: Thiamine metabolism
Organism: Conexibacter woesei (strain DSM 14684 / JCM 11494 / NBRC 100937 / ID131577)
11 reactions and 11 genes.
The model assigns no subsystems; reactions are grouped by the KEGG pathway of their KEGG reaction, so a group may be only a fragment of its pathway. Arrows are two-way because the pipeline did not curate directions.

1. Thiamin hydrolase, EC 3.5.99.2
   H2O + Thiamine <-> H(+) + 4-amino-5-hydroxymethyl-2-methylpyrimidine + 5-(2-hydroxyethyl)-4-methylthiazole  (intracellular)
   Genes: Cwoe_5519
   KEGG R02133

2. ATP:4-amino-5-hydroxymethyl-2-methylpyrimidine 5-phosphotransferase, EC 2.7.1.49
   H(+) + ADP + 4-amino-2-methyl-5-phosphonatomethylpyrimidine(2-) <-> ATP + 4-amino-5-hydroxymethyl-2-methylpyrimidine  (intracellular)
   Genes: Cwoe_3672 or MetaCyc_GH82_3699_MONOMER
   KEGG R03471

3. ATP:4-methyl-5-(2-hydroxyethyl)-thiazole 2-phosphotransferase, EC 2.7.1.50
   H(+) + ADP + 4-methyl-5-(2-phosphonatooxyethyl)thiazole(2-) <-> ATP + 5-(2-hydroxyethyl)-4-methylthiazole  (intracellular)
   Genes: MetaCyc_GH82_772_MONOMER
   KEGG R04448

4. glycine oxidase, EC 1.4.3.19
   2-iminoacetate <-> glycine  (intracellular)
   Genes: Cwoe_0773
   KEGG R07463

5. L-cysteine:[ThiI] sulfurtransferase, EC 2.8.1.7
   L-cysteine zwitterion + [Enzyme]-cysteine <-> L-alanine zwitterion + [Enzyme]-S-sulfanylcysteine  (intracellular)
   Genes: Cwoe_5397
   KEGG R07460

6. ATP:4-amino-2-methyl-5-phosphomethylpyrimidine phosphotransferase, EC 2.7.4.7
   2-Methyl-4-amino-5-hydroxymethylpyrimidine diphosphate + ADP <-> ATP + 4-amino-2-methyl-5-phosphonatomethylpyrimidine(2-)  (intracellular)
   Genes: Cwoe_3672 or MetaCyc_GH82_3699_MONOMER
   KEGG R04509

7. 2-methyl-4-amino-5-hydroxymethylpyrimidine-diphosphate:4-methyl-5-(2-phosphoethyl)-thiazole 2-methyl-4-aminopyridine-5-methenyltransferase, EC 2.5.1.3
   H(+) + 2-Methyl-4-amino-5-hydroxymethylpyrimidine diphosphate + 4-methyl-5-(2-phosphonatooxyethyl)thiazole(2-) <-> diphosphate(3-) + thiamine(1+) monophosphate(2-)  (intracellular)
   Genes: Cwoe_0770 or MetaCyc_GH82_772_MONOMER
   KEGG R03223

8. ATP:thiamin-phosphate phosphotransferase, EC 2.7.4.16
   ATP + thiamine(1+) monophosphate(2-) <-> ADP + Thiamine diphosphate  (intracellular)
   Genes: Cwoe_5901 or MetaCyc_GH82_5950_MONOMER
   KEGG R00617

9. Thiamin diphosphate phosphohydrolase, EC 3.6.1.15
   H2O + Thiamine diphosphate <-> H(+) + thiamine(1+) monophosphate(2-) + phosphate  (intracellular)
   Genes: Cwoe_5901
   KEGG R00615

10. 1-Deoxy-D-xylulose-5-phosphate pyruvate-lyase (carboxylating), EC 2.2.1.7
   H(+) + pyruvate + D-glyceraldehyde 3-phosphate <-> CO(2) + 1-deoxy-D-xylulose 5-phosphate(2-)  (intracellular)
   Genes: Cwoe_3076 or MetaCyc_GH82_3094_MONOMER
   KEGG R05636

11. 2-(2-carboxy-4-methylthiazol-5-yl)ethyl phosphate isomerase, EC 5.3.99.10
   2-(2-carboxy-4-methylthiazol-5-yl)ethyl phosphate <-> (R,Z)- 2-(2-carboxy-4-methylthiazol-5(2H)-ylidene)ethyl phosphate  (intracellular)
   KEGG R09977